Quek2008 - Genome-scale metabolic network of Mus musculus (ankueken/network_reduction_by_balanced_complexes): Alanine, aspartate and glutamate metabolism
Organism: an organism or community that the file does not name
42 reactions.
The model file names no subsystems; reactions are grouped by the subsystem or pathway that their identifiers have in BiGG, VMH, KEGG or MetaCyc, so a group may be only a fragment of its pathway.

1. Carbon-dioxide:ammonia ligase
   H2O_mt [cytosol] + 2 ATP_mt [mitochondria] + CO2_mt [cytosol] + NH3_mt [cytosol] -> 2 ADP_mt [mitochondria] + Orthophosphate_mt [mitochondria] + Carbamoyl phosphate_mt [mitochondria]

2. Carbon-dioxide:ammonia ligase
   2 ADP_mt [mitochondria] + Orthophosphate_mt [mitochondria] + Carbamoyl phosphate_mt [mitochondria] -> H2O_mt [cytosol] + 2 ATP_mt [mitochondria] + CO2_mt [cytosol] + NH3_mt [cytosol]

3. L-Glutamate:NAD+ oxidoreductase (deaminating)
   H2O_mt [cytosol] + NAD+_mt [mitochondria] + L-Glutamate_mt [mitochondria] -> NADH_mt [cytosol] + NH3_mt [cytosol] + 2-Oxoglutarate_mt [cytosol] + H+_mt [cytosol]

4. L-Glutamate:NAD+ oxidoreductase (deaminating)
   NADH_mt [cytosol] + NH3_mt [cytosol] + 2-Oxoglutarate_mt [cytosol] + H+_mt [cytosol] -> H2O_mt [cytosol] + NAD+_mt [mitochondria] + L-Glutamate_mt [mitochondria]

5. L-Glutamate:NADP+ oxidoreductase (deaminating)
   H2O_mt [cytosol] + NADP+_mt [mitochondria] + L-Glutamate_mt [mitochondria] -> NADPH_mt [mitochondria] + NH3_mt [cytosol] + 2-Oxoglutarate_mt [cytosol] + H+_mt [cytosol]

6. L-Glutamate:NADP+ oxidoreductase (deaminating)
   NADPH_mt [mitochondria] + NH3_mt [cytosol] + 2-Oxoglutarate_mt [cytosol] + H+_mt [cytosol] -> H2O_mt [cytosol] + NADP+_mt [mitochondria] + L-Glutamate_mt [mitochondria]

7. L-Glutamine amidohydrolase
   H2O_mt [cytosol] + L-Glutamine_mt [mitochondria] -> NH3_mt [cytosol] + L-Glutamate_mt [mitochondria]

8. L-Glutamine amidohydrolase
   NH3_mt [cytosol] + L-Glutamate_mt [mitochondria] -> H2O_mt [cytosol] + L-Glutamine_mt [mitochondria]

9. L-1-Pyrroline-5-carboxylate:NAD+ oxidoreductase
   H2O_mt [cytosol] + NAD+_mt [mitochondria] + L-Glutamate 5-semialdehyde_mt [mitochondria] -> NADH_mt [cytosol] + L-Glutamate_mt [mitochondria] + H+_mt [cytosol]

10. L-1-Pyrroline-5-carboxylate:NAD+ oxidoreductase
   NADH_mt [cytosol] + L-Glutamate_mt [mitochondria] + H+_mt [cytosol] -> H2O_mt [cytosol] + NAD+_mt [mitochondria] + L-Glutamate 5-semialdehyde_mt [mitochondria]

11. L-1-Pyrroline-5-carboxylate:NAD+ oxidoreductase
   H2O_mt [cytosol] + NADP+_mt [mitochondria] + L-Glutamate 5-semialdehyde_mt [mitochondria] -> NADPH_mt [mitochondria] + L-Glutamate_mt [mitochondria] + H+_mt [cytosol]

12. L-1-Pyrroline-5-carboxylate:NAD+ oxidoreductase
   NADPH_mt [mitochondria] + L-Glutamate_mt [mitochondria] + H+_mt [cytosol] -> H2O_mt [cytosol] + NADP+_mt [mitochondria] + L-Glutamate 5-semialdehyde_mt [mitochondria]

13. Succinate-semialdehyde:NAD+ oxidoreductase
   H2O_mt [cytosol] + NAD+_mt [mitochondria] + Succinate semialdehyde_mt [mitochondria] -> NADH_mt [cytosol] + Succinate_mt [mitochondria] + H+_mt [cytosol]

14. Succinate-semialdehyde:NAD+ oxidoreductase
   NADH_mt [cytosol] + Succinate_mt [mitochondria] + H+_mt [cytosol] -> H2O_mt [cytosol] + NAD+_mt [mitochondria] + Succinate semialdehyde_mt [mitochondria]

15. 4-Aminobutanoate:2-oxoglutarate aminotransferase
   L-Glutamate_mt [mitochondria] + Succinate semialdehyde_mt [mitochondria] -> 2-Oxoglutarate_mt [cytosol] + 4-Aminobutanoate_mt [cytosol]

16. L-Alanine:2-oxoglutarate aminotransferase
   2-Oxoglutarate_mt [cytosol] + L-Alanine_mt [mitochondria] -> Pyruvate_mt [cytosol] + L-Glutamate_mt [mitochondria]

17. L-Alanine:2-oxoglutarate aminotransferase
   Pyruvate_mt [cytosol] + L-Glutamate_mt [mitochondria] -> 2-Oxoglutarate_mt [cytosol] + L-Alanine_mt [mitochondria]

18. L-Aspartate:2-oxoglutarate aminotransferase
   2-Oxoglutarate_mt [cytosol] + L-Aspartate_mt [mitochondria] -> L-Glutamate_mt [mitochondria] + Oxaloacetate_mt [mitochondria]

19. L-Glutamate 1-carboxy-lyase
   L-Glutamate_mt [mitochondria] -> CO2_mt [cytosol] + 4-Aminobutanoate_mt [cytosol]

20. L-Glutamate 1-carboxy-lyase
   CO2_mt [cytosol] + 4-Aminobutanoate_mt [cytosol] -> L-Glutamate_mt [mitochondria]

21. L-Aspartate:2-oxoglutarate aminotransferase
   L-Glutamate_mt [mitochondria] + Oxaloacetate_mt [mitochondria] -> 2-Oxoglutarate_mt [cytosol] + L-Aspartate_mt [mitochondria]

22. 4-Aminobutanoate:2-oxoglutarate aminotransferase
   2-Oxoglutarate_mt [cytosol] + 4-Aminobutanoate_mt [cytosol] -> L-Glutamate_mt [mitochondria] + Succinate semialdehyde_mt [mitochondria]

23. L-Glutamate:ammonia ligase (ADP-forming)
   ATP + NH3 + L-Glutamate -> ADP + L-Glutamine  (cytosol)

24. L-aspartate:L-glutamine amido-ligase (AMP-forming)
   H2O + ATP + L-Aspartate + L-Glutamine -> Pyrophosphate + AMP + L-Glutamate + L-Asparagine  (cytosol)

25. L-Glutamate 1-carboxy-lyase
   L-Glutamate -> CO2 + 4-Aminobutanoate  (cytosol)

26. L-Glutamate 1-carboxy-lyase
   CO2 + 4-Aminobutanoate -> L-Glutamate  (cytosol)

27. L-Alanine:2-oxoglutarate aminotransferase
   Pyruvate + L-Glutamate -> 2-Oxoglutarate + L-Alanine  (cytosol)

28. L-Alanine:2-oxoglutarate aminotransferase
   2-Oxoglutarate + L-Alanine -> Pyruvate + L-Glutamate  (cytosol)

29. L-Alanine:glyoxylate aminotransferase
   Pyruvate + Glycine -> L-Alanine + Glyoxylate  (cytosol)

30. L-Alanine:glyoxylate aminotransferase
   L-Alanine + Glyoxylate -> Pyruvate + Glycine  (cytosol)

31. L-Aspartate:2-oxoglutarate aminotransferase
   L-Glutamate + Oxaloacetate -> 2-Oxoglutarate + L-Aspartate  (cytosol)

32. L-Aspartate:2-oxoglutarate aminotransferase
   2-Oxoglutarate + L-Aspartate -> L-Glutamate + Oxaloacetate  (cytosol)

33. L-aspartate:L-glutamine amido-ligase (AMP-forming)
   Pyrophosphate + AMP + L-Glutamate + L-Asparagine -> H2O + ATP + L-Aspartate + L-Glutamine  (cytosol)

34. L-Citrulline:L-aspartate ligase (AMP-forming)
   ATP + L-Aspartate + L-Citrulline -> Pyrophosphate + AMP + N-(L-Arginino)succinate  (cytosol)

35. N-(L-Argininosuccinate) arginie-lyase
   N-(L-Arginino)succinate -> L-Arginine + Fumarate  (cytosol)

36. N-(L-Argininosuccinate) arginie-lyase
   L-Arginine + Fumarate -> N-(L-Arginino)succinate  (cytosol)

37. L-Citrulline:L-aspartate ligase (AMP-forming)
   Pyrophosphate + AMP + N-(L-Arginino)succinate -> ATP + L-Aspartate + L-Citrulline  (cytosol)

38. L-Asparagine amidohydrolase
   NH3 + L-Aspartate -> H2O + L-Asparagine  (cytosol)

39. L-Asparagine amidohydrolase
   H2O + L-Asparagine -> NH3 + L-Aspartate  (cytosol)

40. L-Glutamine:D-fructose-6-phosphate aminotransferase (hexose
   L-Glutamine + beta-D-Fructose 6-phosphate -> L-Glutamate + D-Glucosamine 6-phosphate  (cytosol)

41. L-Glutamine:D-fructose-6-phosphate aminotransferase (hexose
   L-Glutamate + D-Glucosamine 6-phosphate -> L-Glutamine + beta-D-Fructose 6-phosphate  (cytosol)

42. L-Glutamate:ammonia ligase (ADP-forming)
   ADP + L-Glutamine -> ATP + NH3 + L-Glutamate  (cytosol)